One subsystem of Path2Models BMID000000142059, a genome-scale metabolic model of Pseudomonas putida ND6: 2 reactions and 2 genes.
The model assigns no subsystems; reactions are grouped by the KEGG pathway of their KEGG reaction, so a group may be only a fragment of its pathway. Arrows are two-way because the pipeline did not curate directions.

1. Penicillin amidohydrolase, EC 3.5.1.11
   H2O + penicillin <-> 6-aminopenicillanic acid zwitterion + fatty acid anion  (intracellular)
   Genes: YSA_04456

2. Penicillin hydrolase, EC 3.5.2.6
   H2O + penicillin <-> penicilloic acid  (intracellular)
   Genes: YSA_09980

Subsystem: Penicillin and cephalosporin biosynthesis